# Biosynthesis of cofactors - Caulobacter vibrioides NA1000 (part 1 of 2)
KEGG pathway ccs01240
Organism: Caulobacter vibrioides NA1000 (Prokaryotes > Bacteria > Alphaproteobacteria > Caulobacter)
Projected from a reference pathway through KEGG orthologs, so not all of it need apply to this organism.
Class: Pathway map

## Tetrahydrofolate biosynthesis, GTP => THF (module M00126, complete in this genome)
(1) GTP => Formamidopyrimidine nucleoside triphosphate. GTP + H2O <=> Formamidopyrimidine nucleoside triphosphate (R00428, EC 3.5.4.16). Catalysed by GTP cyclohydrolase IA: CCNA_00491.
(2) Formamidopyrimidine nucleoside triphosphate => 2,5-Diaminopyrimidine nucleoside triphosphate. Formamidopyrimidine nucleoside triphosphate + H2O <=> 2,5-Diaminopyrimidine nucleoside triphosphate + Formate (R05046, EC 3.5.4.16). Catalysed by GTP cyclohydrolase IA: CCNA_00491.
(3) 2,5-Diaminopyrimidine nucleoside triphosphate <=> 2,5-Diamino-6-(5'-triphosphoryl-3',4'-trihydroxy-2'-oxopentyl)-amino-4-oxopyrimidine (R05048, EC 3.5.4.16). Catalysed by GTP cyclohydrolase IA: CCNA_00491.
(4) 2,5-Diamino-6-(5'-triphosphoryl-3',4'-trihydroxy-2'-oxopentyl)-amino-4-oxopyrimidine => 7,8-Dihydroneopterin 3'-triphosphate. 7,8-Dihydroneopterin 3'-triphosphate + H2O <=> 2,5-Diamino-6-(5'-triphosphoryl-3',4'-trihydroxy-2'-oxopentyl)-amino-4-oxopyrimidine (R04639, EC 3.5.4.16). Catalysed by GTP cyclohydrolase IA: CCNA_00491.
(5) 7,8-Dihydroneopterin 3'-triphosphate => Dihydroneopterin phosphate. Reaction R04638. No gene is listed for this step.
(6) Dihydroneopterin phosphate => 7,8-Dihydroneopterin. Reaction R04621. No gene is listed for this step.
- Alternative to steps 5-6: 7,8-Dihydroneopterin 3'-triphosphate => 7,8-Dihydroneopterin. 7,8-Dihydroneopterin 3'-triphosphate + 3 H2O <=> 7,8-Dihydroneopterin + 3 Orthophosphate (R04620, EC 3.1.3.1). Catalysed by alkaline phosphatase D: CCNA_00487, CCNA_01636.
(7) 7,8-Dihydroneopterin => 6-(Hydroxymethyl)-7,8-dihydropterin. 7,8-Dihydroneopterin <=> Glycolaldehyde + 6-(Hydroxymethyl)-7,8-dihydropterin (R03504, EC 4.1.2.25). Catalysed by 7,8-dihydroneopterin aldolase/epimerase/oxygenase: CCNA_00421.
(8) 6-(Hydroxymethyl)-7,8-dihydropterin => 6-Hydroxymethyl-7,8-dihydropterin diphosphate. ATP + 6-(Hydroxymethyl)-7,8-dihydropterin <=> AMP + 6-Hydroxymethyl-7,8-dihydropterin diphosphate (R03503, EC 2.7.6.3). Catalysed by 2-amino-4-hydroxy-6-hydroxymethyldihydropteridine diphosphokinase: CCNA_01620.
(9) From the product of step 7: 6-(Hydroxymethyl)-7,8-dihydropterin => Dihydropteroate. 6-(Hydroxymethyl)-7,8-dihydropterin + 4-Aminobenzoate <=> Dihydropteroate + H2O (R03066, EC 2.5.1.15). Catalysed by dihydropteroate synthase: CCNA_03332.
(10) From the product of step 8: 6-Hydroxymethyl-7,8-dihydropterin diphosphate => Dihydropteroate. 6-Hydroxymethyl-7,8-dihydropterin diphosphate + 4-Aminobenzoate <=> Diphosphate + Dihydropteroate (R03067, EC 2.5.1.15). Catalysed by dihydropteroate synthase: CCNA_03332.
(11) Dihydropteroate => Dihydrofolate. ATP + Dihydropteroate + L-Glutamate <=> ADP + Orthophosphate + Dihydrofolate (R02237, EC 6.3.2.12, 6.3.2.17). Catalysed by dihydrofolate synthase / folylpolyglutamate synthase: CCNA_03655.
(12) Dihydrofolate <=> Tetrahydrofolate. Tetrahydrofolate + NAD+ <=> Dihydrofolate + NADH + H+ (R00936, EC 1.5.1.3). Catalysed by dihydrofolate reductase: CCNA_02210. Alternatively: Tetrahydrofolate + NADP+ <=> Dihydrofolate + NADPH + H+ (R00939, EC 1.5.1.3). Catalysed by dihydrofolate reductase: CCNA_02210.

## Pyrimidine ribonucleotide biosynthesis, UMP => UDP/UTP,CDP/CTP (module M00052, complete in this genome)
(1) UMP <=> UDP. ATP + UMP <=> ADP + UDP (R00158, EC 2.7.4.22). Catalysed by uridylate kinase: CCNA_01998.
(2) UDP <=> UTP. ATP + UDP <=> ADP + UTP (R00156, EC 2.7.4.6). Catalysed by nucleoside-diphosphate kinase: CCNA_01770.
(3) UTP => CTP. ATP + UTP + Ammonia <=> ADP + Orthophosphate + CTP (R00571, EC 6.3.4.2). Catalysed by CTP synthase: CCNA_01791. Alternatively: ATP + UTP + L-Glutamine + H2O <=> ADP + Orthophosphate + CTP + L-Glutamate (R00573, EC 6.3.4.2). Catalysed by CTP synthase: CCNA_01791.
(4) CTP <=> CDP. ATP + CDP <=> ADP + CTP (R00570, EC 2.7.4.6). Catalysed by nucleoside-diphosphate kinase: CCNA_01770.

## Pantothenate biosynthesis, valine/L-aspartate => pantothenate (module M00119, complete in this genome)
(1) L-Valine <=> 3-Methyl-2-oxobutanoic acid. L-Valine + 2-Oxoglutarate <=> 3-Methyl-2-oxobutanoic acid + L-Glutamate (R01214, EC 2.6.1.42). Catalysed by branched-chain amino acid aminotransferase: CCNA_03024.
(2) 3-Methyl-2-oxobutanoic acid => 2-Dehydropantoate. 5,10-Methylenetetrahydrofolate + 3-Methyl-2-oxobutanoic acid + H2O <=> Tetrahydrofolate + 2-Dehydropantoate (R01226, EC 2.1.2.11). Catalysed by 3-methyl-2-oxobutanoate hydroxymethyltransferase: CCNA_01723.
(3) 2-Dehydropantoate => (R)-Pantoate. (R)-Pantoate + NADP+ <=> 2-Dehydropantoate + NADPH + H+ (R02472, EC 1.1.1.169). Catalysed by 2-dehydropantoate 2-reductase: CCNA_00262.
(4) New starting compound: L-Aspartate => beta-Alanine. L-Aspartate <=> beta-Alanine + CO2 (R00489, EC 4.1.1.11). Catalysed by aspartate 1-decarboxylase: CCNA_02380.
(5) (R)-Pantoate + beta-Alanine => Pantothenate. ATP + (R)-Pantoate + beta-Alanine <=> AMP + Diphosphate + Pantothenate (R02473, EC 6.3.2.1). Catalysed by pantoate--beta-alanine ligase: CCNA_02247.

## Coenzyme A biosynthesis, pantothenate => CoA (module M00120, complete in this genome)
(1) Pantothenate => D-4'-Phosphopantothenate. ATP + Pantothenate <=> ADP + D-4'-Phosphopantothenate (R03018, EC 2.7.1.33). Catalysed by type III pantothenate kinase: CCNA_02013.
(2) D-4'-Phosphopantothenate => (R)-4'-Phosphopantothenoyl-L-cysteine. CTP + D-4'-Phosphopantothenate + L-Cysteine <=> CMP + Diphosphate + (R)-4'-Phosphopantothenoyl-L-cysteine (R04231, EC 6.3.2.5). Catalysed by phosphopantothenoylcysteine decarboxylase / phosphopantothenate---cysteine ligase: CCNA_03827.
(3) (R)-4'-Phosphopantothenoyl-L-cysteine => Pantetheine 4'-phosphate. (R)-4'-Phosphopantothenoyl-L-cysteine <=> Pantetheine 4'-phosphate + CO2 (R03269, EC 4.1.1.36). Catalysed by phosphopantothenoylcysteine decarboxylase / phosphopantothenate---cysteine ligase: CCNA_03827.
(4) Pantetheine 4'-phosphate => Dephospho-CoA. ATP + Pantetheine 4'-phosphate <=> Diphosphate + Dephospho-CoA (R03035, EC 2.7.7.3). Catalysed by pantetheine-phosphate adenylyltransferase: CCNA_01652.
(5) Dephospho-CoA => CoA. ATP + Dephospho-CoA <=> ADP + CoA (R00130, EC 2.7.1.24). Catalysed by dephospho-CoA kinase: CCNA_00004.

## Biotin biosynthesis, pimeloyl-ACP/CoA => biotin (module M00123, complete in this genome)
(1) Pimeloyl-[acyl-carrier protein] => 8-Amino-7-oxononanoate. Pimeloyl-[acyl-carrier protein] + L-Alanine <=> 8-Amino-7-oxononanoate + Acyl-carrier protein + CO2 (R10124, EC 2.3.1.47). Catalysed by 8-amino-7-oxononanoate synthase: CCNA_01220, CCNA_01647.
(2) New starting compound: Pimeloyl-CoA => 8-Amino-7-oxononanoate. Pimeloyl-CoA + L-Alanine <=> 8-Amino-7-oxononanoate + CoA + CO2 (R03210, EC 2.3.1.47). Catalysed by 8-amino-7-oxononanoate synthase: CCNA_01220, CCNA_01647.
(3) 8-Amino-7-oxononanoate => 7,8-Diaminononanoate. S-Adenosyl-L-methionine + 8-Amino-7-oxononanoate <=> S-Adenosyl-4-methylthio-2-oxobutanoate + 7,8-Diaminononanoate (R03231, EC 2.6.1.62). Catalysed by adenosylmethionine---8-amino-7-oxononanoate aminotransferase: CCNA_01648.
(4) 7,8-Diaminononanoate => Dethiobiotin. ATP + 7,8-Diaminononanoate + CO2 <=> ADP + Orthophosphate + Dethiobiotin (R03182, EC 6.3.3.3). Catalysed by dethiobiotin synthetase: CCNA_01646.
(5) Dethiobiotin => Biotin. Dethiobiotin + Sulfur donor + 2 S-Adenosyl-L-methionine + 2 e- + 2 H+ <=> Biotin + 2 L-Methionine + 2 5'-Deoxyadenosine (R01078, EC 2.8.1.6). Catalysed by biotin synthase: CCNA_03636.

## Molybdenum cofactor biosynthesis, GTP => molybdenum cofactor (module M00880, complete in this genome)
(1) GTP => (8S)-3',8-Cyclo-7,8-dihydroguanosine 5'-triphosphate. GTP + S-Adenosyl-L-methionine + Reduced acceptor <=> (8S)-3',8-Cyclo-7,8-dihydroguanosine 5'-triphosphate + 5'-Deoxyadenosine + L-Methionine + Acceptor (R09394, EC 4.1.99.22). Catalysed by GTP 3',8-cyclase: moaA (CCNA_00018).
(2) (8S)-3',8-Cyclo-7,8-dihydroguanosine 5'-triphosphate => Precursor Z. (8S)-3',8-Cyclo-7,8-dihydroguanosine 5'-triphosphate + H2O <=> Precursor Z + Diphosphate (R11372, EC 4.6.1.17). Catalysed by cyclic pyranopterin monophosphate synthase: moaC (CCNA_00014).
(3) Precursor Z => Molybdopterin. Precursor Z + 2 Thiocarboxy-[sulfur-carrier protein] <=> Molybdopterin + 2 Sulfur-carrier protein (R09395, EC 2.8.1.12). Catalysed by molybdopterin synthase catalytic subunit: moaE (CCNA_00016).
(4) Molybdopterin => Adenylated molybdopterin. ATP + Molybdopterin <=> Diphosphate + Adenylated molybdopterin (R09726, EC 2.7.7.75). Catalysed by molybdopterin adenylyltransferase: moaB (CCNA_00015).
(5) Adenylated molybdopterin => Molybdoenzyme molybdenum cofactor. Adenylated molybdopterin + Molybdate <=> Molybdoenzyme molybdenum cofactor + AMP + H2O (R09735, EC 2.10.1.1). Catalysed by molybdopterin molybdotransferase: CCNA_03315.

## Adenine ribonucleotide biosynthesis, IMP => ADP,ATP (module M00049, complete in this genome)
(1) IMP => N6-(1,2-Dicarboxyethyl)-AMP. GTP + IMP + L-Aspartate <=> GDP + Orthophosphate + N6-(1,2-Dicarboxyethyl)-AMP (R01135, EC 6.3.4.4). Catalysed by adenylosuccinate synthase: CCNA_03201.
(2) N6-(1,2-Dicarboxyethyl)-AMP => AMP. N6-(1,2-Dicarboxyethyl)-AMP <=> Fumarate + AMP (R01083, EC 4.3.2.2). Catalysed by adenylosuccinate lyase: CCNA_02572.
(3) AMP => ADP. ATP + AMP <=> 2 ADP (R00127, EC 2.7.4.3). Catalysed by adenylate kinase: adk (CCNA_01327).
(4) ADP => ATP. ATP + NDP <=> ADP + Nucleoside triphosphate (R00331, EC 2.7.4.6). Catalysed by nucleoside-diphosphate kinase: CCNA_01770.

## Glutathione biosynthesis, glutamate => glutathione (module M00118, complete in this genome)
(1) L-Glutamate => gamma-L-Glutamyl-L-cysteine. ATP + L-Glutamate + L-Cysteine <=> ADP + Orthophosphate + gamma-L-Glutamyl-L-cysteine (R00894, EC 6.3.2.2). Catalysed by glutamate---cysteine ligase: CCNA_03527.
(2) gamma-L-Glutamyl-L-cysteine => Glutathione. ATP + gamma-L-Glutamyl-L-cysteine + Glycine <=> ADP + Orthophosphate + Glutathione (R00497, EC 6.3.2.3). Catalysed by glutathione synthase: CCNA_00140.

## Lipoic acid biosynthesis, plants and bacteria, octanoyl-ACP => dihydrolipoyl-E2/H (module M00881, complete in this genome)
(1) Octanoyl-[acp] => [Lipoyl-carrier protein E2]-N6-octanoyl-L-lysine. Reaction R12427. No gene is listed for this step.
(2) [Lipoyl-carrier protein E2]-N6-octanoyl-L-lysine => Enzyme N6-(dihydrolipoyl)lysine. [Lipoyl-carrier protein E2]-N6-octanoyl-L-lysine + [Fe-S] cluster scaffold protein carrying a [4Fe-4S]2+ cluster + 2 S-Adenosyl-L-methionine + 2 Reduced [2Fe-2S] ferredoxin + 8 H+ <=> Enzyme N6-(dihydrolipoyl)lysine + [Fe-S] cluster scaffold protein + 2 Hydrogen sulfide + 4 Fe2+ + 2 L-Methionine + 2 5'-Deoxyadenosine + 2 Oxidized [2Fe-2S] ferredoxin (R12423, EC 2.8.1.8). Catalysed by lipoyl synthase: CCNA_01809.
(3) From the substrate of step 1: Octanoyl-[acp] => [Glycine cleavage system H]-N6-octanoyl-L-lysine. Reaction R12428. No gene is listed for this step.
(4) [Glycine cleavage system H]-N6-octanoyl-L-lysine => Dihydrolipoylprotein. [Glycine cleavage system H]-N6-octanoyl-L-lysine + [Fe-S] cluster scaffold protein carrying a [4Fe-4S]2+ cluster + 2 S-Adenosyl-L-methionine + 2 Reduced [2Fe-2S] ferredoxin + 8 H+ <=> Dihydrolipoylprotein + [Fe-S] cluster scaffold protein + 2 Hydrogen sulfide + 4 Fe2+ + 2 L-Methionine + 2 5'-Deoxyadenosine + 2 Oxidized [2Fe-2S] ferredoxin (R12424, EC 2.8.1.8). Catalysed by lipoyl synthase: CCNA_01809.

## Heme biosynthesis, plants and bacteria, glutamate => heme (module M00121, partly present)
(1) L-Glutamate => L-Glutamyl-tRNA(Glu). tRNA(Glu) + L-Glutamate + ATP <=> L-Glutamyl-tRNA(Glu) + Diphosphate + AMP (R05578, EC 6.1.1.17). Catalysed by glutamyl-tRNA synthetase: CCNA_01982.
(2) L-Glutamyl-tRNA(Glu) => (S)-4-Amino-5-oxopentanoate. Reaction R04109. No gene is listed for this step.
(3) (S)-4-Amino-5-oxopentanoate => 5-Aminolevulinate. 5-Aminolevulinate <=> (S)-4-Amino-5-oxopentanoate (R02272, EC 5.4.3.8). Catalysed by glutamate-1-semialdehyde 2,1-aminomutase: CCNA_03241.
(4) 5-Aminolevulinate => Porphobilinogen. 2 5-Aminolevulinate <=> Porphobilinogen + 2 H2O (R00036, EC 4.2.1.24). Catalysed by porphobilinogen synthase: CCNA_01409.
(5) Porphobilinogen => Hydroxymethylbilane. 4 Porphobilinogen + H2O <=> Hydroxymethylbilane + 4 Ammonia (R00084, EC 2.5.1.61). Catalysed by hydroxymethylbilane synthase: CCNA_00070.
(6) Hydroxymethylbilane => Uroporphyrinogen III. Hydroxymethylbilane <=> Uroporphyrinogen III + H2O (R03165, EC 4.2.1.75). Catalysed by uroporphyrinogen-III synthase: CCNA_00071.
(7) Uroporphyrinogen III => Coproporphyrinogen III. Uroporphyrinogen III <=> Coproporphyrinogen III + 4 CO2 (R03197, EC 4.1.1.37). Catalysed by uroporphyrinogen decarboxylase: hemE (CCNA_03879).
(8) Coproporphyrinogen III => Protoporphyrinogen IX. Coproporphyrinogen III + Oxygen <=> Protoporphyrinogen IX + 2 CO2 + 2 H2O (R03220, EC 1.3.3.3). Catalysed by coproporphyrinogen III oxidase: CCNA_00540. Alternatively: Coproporphyrinogen III + 2 S-Adenosyl-L-methionine <=> Protoporphyrinogen IX + 2 CO2 + 2 L-Methionine + 2 5'-Deoxyadenosine (R06895, EC 1.3.98.3). Catalysed by oxygen-independent coproporphyrinogen III oxidase: hemN (CCNA_01477).
(9) Protoporphyrinogen IX => Protoporphyrin. Protoporphyrinogen IX + 3 Acceptor <=> Protoporphyrin + 3 Reduced acceptor (R12605, EC 1.3.99.-). Catalysed by protoporphyrinogen IX oxidase: CCNA_03877.
(10) Protoporphyrin => Heme. Protoporphyrin + Fe2+ <=> Heme + 2 H+ (R00310, EC 4.98.1.1). Catalysed by protoporphyrin/coproporphyrin ferrochelatase: hemH (CCNA_03878).

## Riboflavin biosynthesis, plants and bacteria, GTP => riboflavin/FMN/FAD (module M00125, partly present)
(1) GTP => 2,5-Diamino-6-(5-phospho-D-ribosylamino)pyrimidin-4(3H)-one. GTP + 4 H2O <=> Formate + 2,5-Diamino-6-(5-phospho-D-ribosylamino)pyrimidin-4(3H)-one + 2 Orthophosphate (R00425, EC 3.5.4.25). Catalysed by 3,4-dihydroxy 2-butanone 4-phosphate synthase / GTP cyclohydrolase II: CCNA_00931.
(2) 2,5-Diamino-6-(5-phospho-D-ribosylamino)pyrimidin-4(3H)-one => 5-Amino-6-(5'-phosphoribosylamino)uracil. 2,5-Diamino-6-(5-phospho-D-ribosylamino)pyrimidin-4(3H)-one + H2O <=> 5-Amino-6-(5'-phosphoribosylamino)uracil + Ammonia (R03459, EC 3.5.4.26). Catalysed by diaminohydroxyphosphoribosylaminopyrimidine deaminase / 5-amino-6-(5-phosphoribosylamino)uracil reductase: CCNA_00929.
(3) 5-Amino-6-(5'-phosphoribosylamino)uracil => 5-Amino-6-(5'-phospho-D-ribitylamino)uracil. 5-Amino-6-(5'-phospho-D-ribitylamino)uracil + NADP+ <=> 5-Amino-6-(5'-phosphoribosylamino)uracil + NADPH + H+ (R03458, EC 1.1.1.193). Catalysed by diaminohydroxyphosphoribosylaminopyrimidine deaminase / 5-amino-6-(5-phosphoribosylamino)uracil reductase: CCNA_00929.
(4) 5-Amino-6-(5'-phospho-D-ribitylamino)uracil => 5-Amino-6-(1-D-ribitylamino)uracil. Reaction R07280. No gene is listed for this step.
(5) New starting compound: D-Ribulose 5-phosphate => L-3,4-Dihydroxybutan-2-one 4-phosphate. D-Ribulose 5-phosphate <=> L-3,4-Dihydroxybutan-2-one 4-phosphate + Formate (R07281, EC 4.1.99.12). Catalysed by 3,4-dihydroxy 2-butanone 4-phosphate synthase / GTP cyclohydrolase II: CCNA_00931.
(6) 5-Amino-6-(1-D-ribitylamino)uracil + L-3,4-Dihydroxybutan-2-one 4-phosphate => 6,7-Dimethyl-8-(D-ribityl)lumazine. 5-Amino-6-(1-D-ribitylamino)uracil + L-3,4-Dihydroxybutan-2-one 4-phosphate <=> 6,7-Dimethyl-8-(D-ribityl)lumazine + 2 H2O + Orthophosphate (R04457, EC 2.5.1.78). Catalysed by 6,7-dimethyl-8-ribityllumazine synthase: ribH (CCNA_00932), CCNA_01421.
(7) 6,7-Dimethyl-8-(D-ribityl)lumazine => Riboflavin. 2 6,7-Dimethyl-8-(D-ribityl)lumazine <=> Riboflavin + 5-Amino-6-(1-D-ribitylamino)uracil (R00066, EC 2.5.1.9). Catalysed by riboflavin synthase: CCNA_00930.
(8) Riboflavin => FMN. ATP + Riboflavin <=> ADP + FMN (R00549, EC 2.7.1.26). Catalysed by riboflavin kinase / FMN adenylyltransferase: CCNA_00740.
(9) FMN => FAD. ATP + FMN <=> Diphosphate + FAD (R00161, EC 2.7.7.2). Catalysed by riboflavin kinase / FMN adenylyltransferase: CCNA_00740.

## Pimeloyl-ACP biosynthesis, BioC-BioH pathway, malonyl-ACP => pimeloyl-ACP (module M00572, partly present)
(1) Malonyl-[acyl-carrier protein] => Malonyl-[acp] methyl ester. Reaction R09543. No gene is listed for this step.
(2) Malonyl-[acp] methyl ester => 3-Ketoglutaryl-[acp] methyl ester. Malonyl-[acp] methyl ester + Malonyl-[acyl-carrier protein] <=> 3-Ketoglutaryl-[acp] methyl ester + CO2 + Acyl-carrier protein (R10115, EC 2.3.1.179, 2.3.1.41). Catalysed by 3-oxoacyl-[acyl-carrier-protein] synthase I: CCNA_03835; 3-oxoacyl-[acyl-carrier-protein] synthase II: CCNA_01750.
(3) 3-Ketoglutaryl-[acp] methyl ester => 3-Hydroxyglutaryl-[acp] methyl ester. 3-Ketoglutaryl-[acp] methyl ester + NADPH + H+ <=> 3-Hydroxyglutaryl-[acp] methyl ester + NADP+ (R10116, EC 1.1.1.100). Catalysed by 3-oxoacyl-[acyl-carrier protein] reductase: CCNA_01747, CCNA_01880, CCNA_02738, CCNA_02927.
(4) 3-Hydroxyglutaryl-[acp] methyl ester => Enoylglutaryl-[acp] methyl ester. 3-Hydroxyglutaryl-[acp] methyl ester <=> Enoylglutaryl-[acp] methyl ester + H2O (R10117, EC 4.2.1.59). Catalysed by 3-hydroxyacyl-[acyl-carrier-protein] dehydratase: CCNA_01989.
(5) Enoylglutaryl-[acp] methyl ester => Glutaryl-[acp] methyl ester. Enoylglutaryl-[acp] methyl ester + NADPH + H+ <=> Glutaryl-[acp] methyl ester + NADP+ (R10118, EC 1.3.1.10). Catalysed by enoyl-[acyl-carrier protein] reductase I: fabI (CCNA_03833).
(6) Glutaryl-[acp] methyl ester => 3-Ketopimeloyl-[acp] methyl ester. Glutaryl-[acp] methyl ester + Malonyl-[acyl-carrier protein] <=> 3-Ketopimeloyl-[acp] methyl ester + CO2 + Acyl-carrier protein (R10119, EC 2.3.1.179, 2.3.1.41). Catalysed by 3-oxoacyl-[acyl-carrier-protein] synthase I: CCNA_03835; 3-oxoacyl-[acyl-carrier-protein] synthase II: CCNA_01750.
(7) 3-Ketopimeloyl-[acp] methyl ester => 3-Hydroxypimeloyl-[acp] methyl ester. 3-Ketopimeloyl-[acp] methyl ester + NADPH + H+ <=> 3-Hydroxypimeloyl-[acp] methyl ester + NADP+ (R10120, EC 1.1.1.100). Catalysed by 3-oxoacyl-[acyl-carrier protein] reductase: CCNA_01747, CCNA_01880, CCNA_02738, CCNA_02927.
(8) 3-Hydroxypimeloyl-[acp] methyl ester => Enoylpimeloyl-[acp] methyl ester. 3-Hydroxypimeloyl-[acp] methyl ester <=> Enoylpimeloyl-[acp] methyl ester + H2O (R10121, EC 4.2.1.59). Catalysed by 3-hydroxyacyl-[acyl-carrier-protein] dehydratase: CCNA_01989.
(9) Enoylpimeloyl-[acp] methyl ester => Pimeloyl-[acyl-carrier protein] methyl ester. Enoylpimeloyl-[acp] methyl ester + NADPH + H+ <=> Pimeloyl-[acyl-carrier protein] methyl ester + NADP+ (R10122, EC 1.3.1.10). Catalysed by enoyl-[acyl-carrier protein] reductase I: fabI.
(10) Pimeloyl-[acyl-carrier protein] methyl ester => Pimeloyl-[acyl-carrier protein]. Reaction R09725. No gene is listed for this step.

## Ubiquinone biosynthesis, prokaryotes, chorismate (+ polyprenyl-PP) => ubiquinol (module M00117, partly present)
(1) Chorismate <=> 4-Hydroxybenzoate. Reaction R01302. No gene is listed for this step.
(2) 4-Hydroxybenzoate + all-trans-Polyprenyl diphosphate => 4-Hydroxy-3-polyprenylbenzoate. all-trans-Polyprenyl diphosphate + 4-Hydroxybenzoate <=> 4-Hydroxy-3-polyprenylbenzoate + Diphosphate (R05000, EC 2.5.1.39). Catalysed by 4-hydroxybenzoate polyprenyltransferase: ubiA (CCNA_03534).
